Wood Ljungadhl Pathway in Acetonema longum DSM 6540
Subsystem of EMBL GEMs Acetonema longum DSM 6540, a genome-scale metabolic model of Acetonema longum DSM 6540. It holds 3 reactions and 10 genes.
The model file names no subsystems; reactions are grouped by the subsystem or pathway that their identifiers have in BiGG, VMH, KEGG or MetaCyc, so a group may be only a fragment of its pathway.

reaction | equation | compartment | EC | gene rule | PMID
FDH7: Formate Dehydrogenase(Ferredoxin dependent) | CO2 + H+ + Ferredoxin (reduced form 4:2) => Formate + Ferredoxin (oxidized form 4:2) | cytosol | - | WP_083821037.1 | -
CODH_ACS: CODH/Acetyl-CoA synthase (Wood-Ljundahl) | CO2 + CoA + H+ + Ferredoxin (reduced form 4:2) + Methylcorrinoid iron sulfur protein => Acetyl-CoA + H2O + Ferredoxin (oxidized form 4:2) + Corrinoid Iron sulfur protein | cytosol | - | WP_004093931.1 and WP_004093932.1 and WP_004093933.1 and WP_004093934.1 and WP_004093935.1 and WP_004093936.1 and WP_004093938.1 and WP_004093946.1 | -
METR: Methyltetrahydrofolate:corrinoid/iron-sulfur protein methyltransferase (MeTr) | 5-Methyltetrahydrofolate + Corrinoid Iron sulfur protein <=> 5,6,7,8-Tetrahydrofolate + Methylcorrinoid iron sulfur protein | cytosol | - | WP_004093930.1 | -